One subsystem of AGORA2 Pediococcus acidilactici DSM 20284, a genome-scale metabolic model of Pediococcus acidilactici DSM 20284, version 2.01: 5 reactions and 4 genes.
Reactions are grouped by the subsystem they have in other AGORA2 strains.

reaction | equation | compartment | EC | gene rule | PMID
S-adenosylhomocysteine nucleosidase reversible | S-Adenosyl-L-homocysteine + H2O <-> Adenine + S-Ribosyl-L-homocysteine | cytoplasm | 3.2.2.9 | 862514.3.peg.609 | -
S-ribosylhomocysteine cleavage enzyme | S-Ribosyl-L-homocysteine -> 4,5-dihydroxy-2,3-pentanedione + L-homocysteine | cytoplasm | 4.4.1.21 | 862514.3.peg.1072 | -
L-methionine-S-oxide reductase, reversible | L-Methionine Sulfoxide + Reduced thioredoxin <-> H2O + L-methionine + Oxidized thioredoxin | cytoplasm | 1.8.4.13, 1.8.4.14 | 862514.3.peg.398 | -
Methionine Adenosyltransferase | ATP + H2O + L-methionine -> S-Adenosyl-L-methionine + phosphate + Diphosphate | cytoplasm | 2.5.1.6 | 862514.3.peg.2 | -
L-Serine Ammonia-Lyase Ec:4.3.1.17 | L-serine -> Ammonium + Pyruvate | cytoplasm | 4.3.1.17 | - | -

Subsystem: Methionine and cysteine metabolism